Secondary Metabolites: Methylerythritol Phosphate and Polyisoprenoid Biosynthesis (SMP0448703)

Organism: Anaerobiospirillum succiniciproducens DSM 6400
Category: Metabolite Pathway / Metabolic
Propagated by homology from SMP0000974

Description:
The biosynthesis of isoprenoids starts with a D-glyceraldehyde 3-phosphate interacting with a hydrogen ion through a 1-deoxyxylulose-5-phosphate synthase resulting in a carbon dioxide and 1-Deoxy-D-xylulose. The latter compound then interacts with a hydrogen ion through a NADPH driven 1-deoxy-D-xylulose 5-phosphate reductoisomerase resulting in a NADP and a 2-C-methyl-D-erythritol 4-phosphate. The latter compound then interacts with a cytidine triphosphate and a hydrogen ion through a 4-diphosphocytidyl-2C-methyl-D-erythritol synthase resulting in a pyrophosphate and a 4-(cytidine 5'-diphospho)-2-C-methyl-D-erythritol. The latter compound is then phosphorylated through an ATP driven 4-diphosphocytidyl-2-C-methylerythritol kinase resulting in a release of an ADP, a hydrogen ion and a 2-phospho-4-(cytidine 5'-diphospho)-2-C-methyl-D-erythritol. The latter compound then interacts with a 2C-methyl-D-erythritol 2,4-cyclodiphosphate synthase resulting in the release of a 2-C-methyl-D-erythritol-2,4-cyclodiphosphate resulting in the release of a cytidine monophosphate and 2-C-methyl-D-erythritol-2,4-cyclodiphosphate. The latter compound then interacts with a reduced flavodoxin through a 1-hydroxy-2-methyl-2-(E)-butenyl 4-diphosphate synthase resulting in the release of a water molecule, a hydrogen ion, an oxidized flavodoxin and a 1-hydroxy-2-methyl-2-(E)-butenyl 4-diphosphate. The compound 1-hydroxy-2-methyl-2-(E)-butenyl 4-diphosphate can interact with an NADPH,a hydrogen ion through a 1-hydroxy-2-methyl-2-(E)-butenyl 4-diphosphate reductase resulting in a NADP, a water molecule and either a Dimethylallylpyrophosphate or a Isopentenyl pyrophosphate. These two last compounds can be are isomers that can be produced through a isopentenyl diphosphate isomerase. Dimethylallylpyrophosphate interacts with the isopentenyl pyrophosphate through a geranyl diphosphate synthase / farnesyl diphosphate synthase resulting in a pyrophosphate and a geranyl--PP. The latter compound interacts with a Isopentenyl pyrophosphate through a geranyl diphosphate synthase / farnesyl diphosphate synthase resulting in the release of a pyrophosphate and a farnesyl pyrophosphate. The latter compound interacts with isopentenyl pyrophosphate either through a undecaprenyl diphosphate synthase resulting in a release of a pyrophosphate and a di-trans,octa-cis-undecaprenyl diphosphate or through a octaprenyl diphosphate synthase resulting in a pyrophosphate and an octaprenyl diphosphate